Arginine and proline metabolism in Helicobacter pylori
Subsystem of 210.8698 (emmamglass/Bacterial_Pathogens_GENRE_Database), a genome-scale metabolic model of Helicobacter pylori. It holds 19 reactions and 14 genes.
The model file names no subsystems; reactions are grouped by the subsystem or pathway that their identifiers have in BiGG, VMH, KEGG or MetaCyc, so a group may be only a fragment of its pathway.
The model names genes by KEGG entries, such as hpyr:K747_03475. These are probably homologs, not this organism's own genes.

- L-Arginine + H2O ⇌ Ornithine + Urea in the cytosol. ARGINASE-RXN (EC 3.5.3.1), encoded by hpyr:K747_03475.
- (2S)-2-amino-5-[(3-aminopropyl)amino]pentanoate + H+ → Spermidine + CO2 in the cytosol. carboxyspermidine carboxy-lyase (spermidine-forming) (EC 4.1.1.-, 4.1.1.96), encoded by hpa:HPAG1_0020.
- (2S)-2-amino-4-[(3-aminopropyl)amino]butanoate + H+ → Bis(3-aminopropyl)amine + CO2 in the cytosol. carboxynorspermidine carboxy-lyase (norspermidine-forming) (EC 4.1.1.-, 4.1.1.96), encoded by hpa:HPAG1_0020.
- (2S,4R)-2-amino-4-hydroxypentanedioate + 2-Oxoglutarate ⇌ (2R)-2-hydroxy-4-oxopentanedioate + L-Glutamate in the cytosol. L-erythro-4-Hydroxyglutamate:2-oxoglutarate aminotransferase (EC 2.6.1.1, 2.6.1.23), encoded by hpyb:HPOKI102_03655.
- Acetyl-CoA + L-Glutamate → N-Acetyl-L-glutamate + CoA + H+ in the cytosol. Amino-Acid N-Acetyltransferase (EC 2.3.1.1), encoded by hya:HY04AAS1_1095.
- L-Glutamate5-semialdehyde + H2O + NAD ⇌ NADH + L-Glutamate + 2 H+ in the cytosol. L-Glutamate 5-semialdehyde:NAD+ oxidoreductase (EC 1.2.1.88, 1.5.1.12), encoded by hps:HPSH_00275.
- NADP + L-Proline ⇌ 1-Pyrroline-5-carboxylate + NADPH + 2 H+ in the cytosol. 1-pyrroline-5-carboxylate reductase (EC 1.5.1.2), encoded by hpf:HPF30_0232.
- NAD + L-Proline ⇌ NADH + 2 H+ + 1-Pyrroline-5-carboxylate in the cytosol. 1-pyrroline-5-carboxylate reductase (EC 1.5.1.2), encoded by hpf:HPF30_0232.
- L-Proline + A ⇌ 1-Pyrroline-5-carboxylate + AH2 in the cytosol. L-proline:(acceptor) oxidoreductase (EC 1.5.99.8), encoded by hps:HPSH_00275.
- trans-4-Hydroxy-L-proline + NAD ⇌ 3-Hydroxy-L-1-pyrroline-5-carboxylate + NADH + 2 H+ in the cytosol. HPROa (EC 1.5.1.2), encoded by hpf:HPF30_0232.
- NADP + trans-4-Hydroxy-L-proline ⇌ NADPH + 2 H+ + 3-Hydroxy-L-1-pyrroline-5-carboxylate in the cytosol. L-hydroxyproline dehydrogenase (NADP) (EC 1.5.1.2), encoded by hpf:HPF30_0232.
- 4-Guanidinobutanamide + H2O → 4-Guanidinobutanoate + NH3 in the cytosol. 4-Guanidinobutanamide amidohydrolase (EC 3.5.1.4), encoded by heq:HPF32_0304.
- L-Proline → D-Proline in the cytosol. Proline Racemase (EC 5.1.1.4), encoded by hdi:HDIA_0807.
- 4-Hydroxy-L-glutamate + NADH + 2 H+ ⇌ L-4-Hydroxyglutamatesemialdehyde + H2O + NAD in the cytosol. L-erythro-4-Hydroxyglutamate:NAD+ oxidoreductase (EC 1.5.1.12, 1.5.99.8), encoded by hps:HPSH_00275.
- L-Arginine + H+ ⇌ CO2 + Agmatine in the cytosol. ARGDC (EC 4.1.1.19), encoded by hpl:HPB8_472.
- Agmatine + H2O → NH3 + N-Carbamoylputrescine in the cytosol. AGMATINE-DEIMINASE-RXN (EC 3.5.3.12), encoded by hpe:HPELS_00240.
- N-Carbamoylputrescine + H2O + 2 H+ → CO2 + NH3 + Putrescine in the cytosol. N-Carbamoylputrescine amidohydrolase (EC 3.5.1.53), encoded by hpyu:K751_04435.
- Creatinine + H2O + H+ ⇌ N-Methylhydantoin + NH3 in the cytosol. Creatinine iminohydrolase (EC 3.5.4.1, 3.5.4.21), encoded by loki:Lokiarch_40350.
- N-Methylhydantoin + 2 H2O + ATP → N-Carbamoylsarcosine + ADP + Phosphate + 2 H+ in the cytosol. N-Methylimidazolidine-2,4-dione amidohydrolase (ATP-hydrolysing) (EC 3.5.2.14), encoded by hps:HPSH_03375 or bts:Btus_1120.

Genes: hps:HPSH_03375, bts:Btus_1120, hpyr:K747_03475, hya:HY04AAS1_1095, hpa:HPAG1_0020, hpyb:HPOKI102_03655, hpf:HPF30_0232, heq:HPF32_0304, hdi:HDIA_0807, hps:HPSH_00275, hpyu:K751_04435, hpe:HPELS_00240, hpl:HPB8_472, loki:Lokiarch_40350